# Phenylalanine metabolism - Bibersteinia trehalosi USDA-ARS-USMARC-192
KEGG pathway bto00360
Organism: Bibersteinia trehalosi USDA-ARS-USMARC-192 (Prokaryotes > Bacteria > other Gammaproteobacteria > Bibersteinia)
Projected from a reference pathway through KEGG orthologs, so not all of it need apply to this organism.
Class: Metabolism > Amino acid metabolism

## Reactions
  Phenylpyruvate <=> L-Phenylalanine. L-Phenylalanine + 2-Oxoglutarate <=> Phenylpyruvate + L-Glutamate (R00694, EC 2.6.1.1, 2.6.1.9). Catalysed by aspartate aminotransferase: WQG_12470; histidinol-phosphate aminotransferase: WQG_4970, WQG_11150.
  L-Phenylalanine => 2-Phenylacetamide. L-Phenylalanine + Oxygen <=> 2-Phenylacetamide + CO2 (R00698, EC 1.11.1.21). Catalysed by catalase-peroxidase: WQG_18730.
